Ether lipid metabolism in Escherichia coli O26:H11 (strain 11368 / EHEC)
Subsystem of Path2Models BMID000000141297, a genome-scale metabolic model of Escherichia coli O26:H11 (strain 11368 / EHEC). It holds 4 reactions and 1 gene.
The model assigns no subsystems; reactions are grouped by the KEGG pathway of their KEGG reaction, so a group may be only a fragment of its pathway. Arrows are two-way because the pipeline did not curate directions.

- 1-alkyl-sn-glycero-3-phosphocholine + fatty acid anion ⇌ 2-acyl-1-alkyl-sn-glycero-3-phosphocholine + H2O in the intracellular. Plasmanylcholine 2-acylhydrolase (EC 3.1.1.4), encoded by ECO26_4764.
- 1-alkyl-sn-glycero-3-phosphocholine + acyl-CoA ⇌ CoA + 2-acyl-1-alkyl-sn-glycero-3-phosphocholine in the intracellular. Acyl-CoA:1-alkyl-sn-glycero-3-phosphocholine O-acyltransferase (EC 2.3.1.23, 2.3.1.63), encoded by ECO26_4764.
- 1-(alk-1-enyl)-sn-glycero-3-phosphoethanolamine + fatty acid anion ⇌ 1-(alk-1-enyl)-2-acyl-sn-glycero-3-phosphoethanolamine + H2O in the intracellular. Plasmenylethanolamine 2-acylhydrolase (EC 3.1.1.4), encoded by ECO26_4764.
- CoA + 1-(alk-1-enyl)-2-acyl-sn-glycero-3-phosphoethanolamine ⇌ acyl-CoA + 1-(alk-1-enyl)-sn-glycero-3-phosphoethanolamine in the intracellular. Acyl-CoA:1-alkenylglycerophosphoethanolamine O-acyltransferase (EC 2.3.1.121), encoded by ECO26_4764.